iEco1339_MG1655 (cslavenc/allofbiologyateth): Histidine Metabolism
Organism: Escherichia coli str. K-12 substr. MG1655
10 reactions and 9 genes.

- ATP + alpha-D-Ribose 5-phosphate <=> H+ + 5-Phospho-alpha-D-ribose 1-diphosphate + AMP in the cytosol. phosphoribosylpyrophosphate synthetase (EC 2.7.6.1), encoded by prs [b1207].
- ATP + 5-Phospho-alpha-D-ribose 1-diphosphate => 1-(5-Phosphoribosyl)-ATP + Diphosphate in the cytosol. ATP phosphoribosyltransferase (EC 2.4.2.17), encoded by hisG [b2019].
- 1-(5-Phosphoribosyl)-ATP + H2O => H+ + Diphosphate + 1-(5-Phosphoribosyl)-AMP in the cytosol. phosphoribosyl-ATP pyrophosphatase (EC 3.6.1.31), encoded by hisI [b2026].
- 1-(5-Phosphoribosyl)-AMP + H2O => 1-(5-Phosphoribosyl)-5-((5-phosphoribosylamino)methylideneamino)imidazole-4-carboxamide in the cytosol. phosphoribosyl-AMP cyclohydrolase (EC 3.5.4.19), encoded by hisI [b2026].
- 1-(5-Phosphoribosyl)-5-((5-phosphoribosylamino)methylideneamino)imidazole-4-carboxamide <=> 5-((5-phospho-1-deoxyribulos-1-ylamino)methylideneamino)-1-(5-phosphoribosyl)imidazole-4-carboxamide in the cytosol. 1-(5-phosphoribosyl)-5-[(5-phosphoribosylamino)methylideneamino)imidazole-4-carboxamide isomerase (EC 5.3.1.16), encoded by hisA [b2024].
- L-Glutamine + 5-((5-phospho-1-deoxyribulos-1-ylamino)methylideneamino)-1-(5-phosphoribosyl)imidazole-4-carboxamide => L-Glutamate + D-erythro-1-(Imidazol-4-yl)glycerol 3-phosphate + 5-Amino-1-(5-Phospho-D-ribosyl)imidazole-4-carboxamide + H+ in the cytosol. Imidazole-glycerol-3-phosphate synthase, encoded by hisH [b2023] and hisF [b2025].
- D-erythro-1-(Imidazol-4-yl)glycerol 3-phosphate => 3-(Imidazol-4-yl)-2-oxopropyl phosphate + H2O in the cytosol. imidazoleglycerol-phosphate dehydratase (EC 4.2.1.19), encoded by hisB [b2022].
- L-Glutamate + 3-(Imidazol-4-yl)-2-oxopropyl phosphate => 2-Oxoglutarate + L-Histidinol phosphate in the cytosol. histidinol-phosphate transaminase (EC 2.6.1.9), encoded by hisC [b2021].
- L-Histidinol phosphate + H2O => Phosphate + L-Histidinol in the cytosol. histidinol-phosphatase (EC 3.1.3.15), encoded by hisB [b2022].
- 2 Nicotinamide adenine dinucleotide + H2O + L-Histidinol => 2 Nicotinamide adenine dinucleotide - reduced + L-Histidine + 3 H+ in the cytosol. histidinol dehydrogenase (EC 1.1.1.23), encoded by hisD [b2020].

Genes: hisG, hisD, hisB, hisC, hisH, hisF, hisI, hisA, prs